One subsystem of Mergem of  translated to metanetx (mergem v1.1.0) (natJimenez/eukaryo_methods), a genome-scale metabolic model of an organism or community that the file does not name: 3 reactions and 2 genes.

1. 4-trimethylaminobutyraldehyde dehydrogenase
   4-trimethylammoniobutanal + NAD+ + H2O → NADH + 2 H+ + γ-butyrobetaine  (cytosol)
   Genes: gp_EGV__NINE____TWO____NINE____TWO____THREE______FOUR____SIX______ONE__

2. γ-butyrobetaine dioxygenase
   γ-butyrobetaine + 2-oxoglutarate + oxygen → L-carnitine + succinate + CO2  (cytosol)
   Genes: gp_EGV__NINE____TWO____ONE____ONE____TWO______FOUR____SIX______ONE__

3. trimethyllysine dioxygenase
   N6,N6,N6-trimethyl-L-lysine + 2-oxoglutarate + oxygen → 3-hydroxy-N6,N6,N6-trimethyl-L-lysine + succinate + CO2  (cytosol)
   Genes: gp_EGV__NINE____TWO____ONE____ONE____TWO______FOUR____SIX______ONE__

Subsystem: L-carnitine biosynthesis